One subsystem of akk_GCF_023516715.1 (Zhangjyfree/fast-mic-manuscript), a genome-scale metabolic model of an organism or community that the file does not name: 6 reactions and 5 genes.

reaction | equation | compartment | EC | gene rule | PMID
Dodecanoyl-[acyl-carrier-protein] hydrolase | H2O + Dodecanoyl-ACP → H+ + ACP + ddca | cytosol | 3.1.2.21 | NZ_JAMGSI010000001_1_1006 or NZ_JAMGSI010000002_1_172 or NZ_JAMGSI010000002_1_186 or NZ_JAMGSI010000002_1_405 or NZ_JAMGSI010000002_1_816 | -
fatty-acyl-ACP hydrolase | H2O + Decanoyl-ACP → H+ + ACP + Decanoate | cytosol | 3.1.2.14 | - | -
fatty-acyl-ACP hydrolase | H2O + Myristoyl-ACP → H+ + ACP + Myristic acid | cytosol | 3.1.2.14 | - | -
fatty-acyl-ACP hydrolase | H2O + Octanoyl-ACP → H+ + ACP + octanoate | cytosol | 3.1.2.14 | - | -
fatty-acyl-ACP hydrolase | H2O + Octadecanoyl-ACP → H+ + ACP + ocdca | cytosol | 3.1.2.14 | - | -
RXN-9548 | H2O + Stearoyl-[acyl-carrier protein] → H+ + ACP + ocdca | cytosol | 3.1.2.14 | - | -

Subsystem: bacterial bioluminescence